Glycolysis / Gluconeogenesis in Faecalibacterium prausnitzii
Subsystem of 853.0 (lanl/friendlyNets), a genome-scale metabolic model of Faecalibacterium prausnitzii. It holds 14 reactions and 15 genes.
The model file names no subsystems; reactions are grouped by the subsystem or pathway that their identifiers have in BiGG, VMH, KEGG or MetaCyc, so a group may be only a fragment of its pathway.

- Oxaloacetate + ATP → CO2 + Phosphoenolpyruvate + ADP in the cytosol. ATP:oxaloacetate carboxy-lyase (transphosphorylating;phosphoenolpyruvate-forming) (EC 4.1.1.49), encoded by UYJ00525.1.
- 2-Phospho-D-glycerate ⇌ H2O + Phosphoenolpyruvate in the cytosol. 2-phospho-D-glycerate hydro-lyase (phosphoenolpyruvate-forming) (EC 4.2.1.11), encoded by UYJ02617.1.
- H2O + Salicin-6P → beta-D-Glucose 6-phosphate + Saligenin in the cytosol. Salicin 6-phosphate glucohydrolase (EC 3.2.1.86), encoded by UYJ02500.1.
- beta-D-Glucose 6-phosphate ⇌ D-fructose-6-phosphate in the cytosol. beta-D-Glucose 6-phosphate ketol-isomerase (EC 5.3.1.9), encoded by UYJ01404.1.
- Glyceraldehyde3-phosphate + NAD + Phosphate ⇌ 1,3-Bisphospho-D-glycerate + NADH + H+ in the cytosol. D-Glyceraldehyde-3-phosphate:NAD+ oxidoreductase(phosphorylating) (EC 1.2.1.12, 1.2.1.59), encoded by UYJ01395.1.
- 3-Phosphoglycerate + ATP ⇌ ADP + 1,3-Bisphospho-D-glycerate in the cytosol. ATP:3-phospho-D-glycerate 1-phosphotransferase (EC 2.7.2.3), encoded by UYJ01396.1.
- NAD + L-Lactate ⇌ NADH + Pyruvate + H+ in the cytosol. (S)-Lactate:NAD+ oxidoreductase (EC 1.1.1.27), encoded by UYJ02285.1.
- ATP + Pyruvate → ADP + Phosphoenolpyruvate + H+ in the cytosol. ATP:pyruvate 2-O-phosphotransferase (EC 2.7.1.40), encoded by UYJ01143.1.
- Pyruvate + TPP + H+ → 2-Hydroxyethyl-ThPP + CO2 in the cytosol. pyruvate:thiamin diphosphate acetaldehydetransferase (decarboxylating) (EC 1.2.4.1, 2.2.1.6, 4.1.1.1), encoded by UYJ00858.1 and UYJ00857.1.
- Glyceraldehyde3-phosphate ⇌ Glycerone-phosphate in the cytosol. D-glyceraldehyde-3-phosphate aldose-ketose-isomerase (EC 5.3.1.1), encoded by UYJ01397.1.
- H2O + Arbutin-6P → Quinol + beta-D-Glucose 6-phosphate in the cytosol. Arbutin 6-phosphate glucohydrolase (EC 3.2.1.86), encoded by UYJ02500.1.
- 2-Phospho-D-glycerate ⇌ 3-Phosphoglycerate in the cytosol. 2-Phospho-D-glycerate 2,3-phosphomutase (EC 5.4.2.1, 5.4.2.11, 5.4.2.12), encoded by UYJ01398.1 or UYJ00470.1.
- Ethanol + NAD ⇌ NADH + H+ + Acetaldehyde in the cytosol. Ethanol:NAD+ oxidoreductase (EC 1.1.1.1, 1.1.1.71), encoded by UYJ00705.1.
- D-Glucose ⇌ beta-D-Glucose in the cytosol. D-glucose 1-epimerase (EC 5.1.3.3), encoded by UYJ00413.1.

Genes: UYJ00525.1, UYJ01143.1, UYJ02500.1, UYJ01395.1, UYJ01404.1, UYJ02285.1, UYJ01397.1, UYJ01396.1, UYJ01398.1, UYJ00470.1, UYJ00705.1, UYJ00858.1, UYJ00857.1, UYJ02617.1, UYJ00413.1